AGORA2 Enterococcus faecium UAA944: Starch and sucrose metabolism
Organism: Enterococcus faecium UAA944
9 reactions and 11 genes.

1. 1,4-beta-D-Glucan glucohydrolase (BGLA), EC 3.2.1.21
   cellobiose + H2O → 2 D-glucose  (cytosol)
   Genes: SKO_RS12030 or SKO_RS13155 or SKO_RS15870 or SKO_RS08630 or SKO_RS08615

2. beta-glucosidase (methyl-alpha-D-glucoside) (MADGBG), EC 3.2.1.21
   H2O + alpha-Methyl-D-glucoside ⇌ D-glucose + methanol  (cytosol)
   Genes: SKO_RS08615 or SKO_RS08630 or SKO_RS15870 or SKO_RS13155 or SKO_RS12030

3. beta-glucosidase (MBDGBG), EC 3.2.1.21
   H2O + beta-Methylglucoside ⇌ D-glucose + methanol  (cytosol)
   Genes: SKO_RS15870 or SKO_RS08630 or SKO_RS13155 or SKO_RS12030 or SKO_RS08615

4. Maltose phosphorylase (MLTP4), EC 2.4.1.8
   Maltose + phosphate ⇌ beta D-Glucose 1-phosphate + D-glucose  (cytosol)
   Genes: (SKO_RS05110 or SKO_RS05600) and (SKO_RS05110 or SKO_RS05600)

5. alpha,alpha-Trehalose:orthophosphate beta-D-glucosyltransferase (TREGLUDR2), EC 2.4.1.64
   phosphate + Trehalose ⇌ beta D-Glucose 1-phosphate + D-glucose  (cytosol)
   Genes: (SKO_RS05110 or SKO_RS05600) and (SKO_RS05600 or SKO_RS05110)

6. Alpha-Glucosidase (MALT), EC 3.2.1.20
   H2O + Maltose → 2 D-glucose  (cytosol)
   Genes: SKO_RS10380

7. maltose-6-phosphate hydrolase (MALT6PH), EC 3.2.1.122
   H2O + Maltose 6-phosphate → D-Glucose 6-phosphate + D-glucose  (cytosol)
   Genes: SKO_RS12260

8. maltose O-acetyltransferase (MALTATr), EC 2.3.1.79
   Acetyl-CoA + Maltose ⇌ Acetyl-maltose + CoA  (cytosol)
   Genes: SKO_RS04425

9. trehalose-6-phosphate hydrolase (TRE6PH), EC 3.2.1.93
   H2O + alpha,alpha-Trehalose 6-phosphate → D-Glucose 6-phosphate + D-glucose  (cytosol)
   Genes: SKO_RS05300